One subsystem of KBase model GCF_000317495.1, a genome-scale metabolic model of Crinalium epipsammum PCC 9333: 6 reactions and 3 genes.
The model file names no subsystems; reactions are grouped by the subsystem or pathway that their identifiers have in BiGG, VMH, KEGG or MetaCyc, so a group may be only a fragment of its pathway.

- NADP + 5-Methyltetrahydrofolate <=> NADPH + H+ + 5-10-Methylenetetrahydrofolate in the cytosol. 5-methyltetrahydrofolate:NADP+ oxidoreductase (EC 1.5.1.20), encoded by CRI9333_RS15585.
- NADP + 5-10-Methylenetetrahydrofolate <=> NADPH + 5-10-Methenyltetrahydrofolate in the cytosol. 5,10-methylenetetrahydrofolate:NADP+ oxidoreductase (EC 1.5.1.5), encoded by CRI9333_RS10045.
- H2O + 5-10-Methenyltetrahydrofolate <=> H+ + 10-Formyltetrahydrofolate in the cytosol. 5,10-Methenyltetrahydrofolate 5-hydrolase(decyclizing) (EC 3.5.4.9), encoded by CRI9333_RS10045.
- NAD + 5-Methyltetrahydrofolate <=> NADH + H+ + 5-10-Methylenetetrahydrofolate in the cytosol. 5-methyltetrahydrofolate:NAD+ oxidoreductase (EC 1.5.1.20), encoded by CRI9333_RS15585.
- ATP + 5-Formyltetrahydrofolate => ADP + Phosphate + 5-10-Methenyltetrahydrofolate in the cytosol. 5-Formyltetrahydrofolate cyclo-ligase (ADP-forming) (EC 6.3.3.2), encoded by CRI9333_RS00600.
- NADPH + H+ + Dihydrofolate => NADP + Tetrahydrofolate in the cytosol. 5,6,7,8-Tetrahydrofolate:NADP+ oxidoreductase (EC 1.5.1.3), no gene assigned.

Genes: CRI9333_RS15585, CRI9333_RS10045, CRI9333_RS00600

Subsystem: One carbon pool by folate